One subsystem of AGORA 1.03 Prevotella veroralis DSM 19559, a genome-scale metabolic model of Prevotella veroralis DSM 19559: 7 reactions and 8 genes.

1. arabinose-5-phosphate isomerase, EC 5.3.1.13
   D-ribulose 5-phosphate(2-) <=> D-Arabinose 5-phosphate  (cytosol)
   Genes: g.29670.CDS.2422

2. L-arabinose isomerase, EC 5.3.1.4, 5.3.1.5
   L-arabinose <=> L-Ribulose  (cytosol)
   Genes: g.29670.CDS.1179

3. D ribose aldose ketose isomerase
   D-ribose <=> D-ribulose  (cytosol)
   Genes: g.29670.CDS.2195

4. L-ribulose-5-phosphate 3-epimerase
   L-Ribulose 5-phosphate <=> L-Xylulose 5-phosphate  (cytosol)
   Genes: 1122993.3.peg.2380

5. L-ribulose-phosphate 4-epimerase, EC 5.1.3.4
   L-Ribulose 5-phosphate <=> D-xylulose 5-phosphate(2-)  (cytosol)
   Genes: g.29670.CDS.934 or g.29670.CDS.245

6. UDPglucoseNAD+ oxidoreductase
   Water + 2 Nicotinamide adenine dinucleotide + UDPglucose <=> 3 proton + 2 Nicotinamide adenine dinucleotide - reduced + UDP-D-glucuronate  (cytosol)
   Genes: g.29670.CDS.798

7. xylose isomerase, EC 5.3.1.5
   aldehydo-D-xylose <=> D-xylulose  (cytosol)
   Genes: g.29670.CDS.1233

Genes: g.29670.CDS.2422, g.29670.CDS.1179, g.29670.CDS.2195, 1122993.3.peg.2380, g.29670.CDS.934, g.29670.CDS.245, g.29670.CDS.798, g.29670.CDS.1233

Subsystem: Pentose and glucuronate interconversions